The Consensus Genome-Scale Metabolic Model of Kluyveromyces marxianus (LabFisUFV/KmarxianusEthanol): Butanoate metabolism
Organism: Kluyveromyces marxianus
3 reactions and 4 genes.

1. (R,R)-Butane-2,3-diol:NAD+ oxidoreductase (r_0142), EC 1.1.1.4
   (R,R)-2,3-butanediol + NAD <-> (R)-acetoin + H+ + NADH  (cytoplasm)
   Genes: BDH1 [KLMA_50016] or BDH2 [KLMA_50017]

2. (R)-Acetoin:NAD+ oxidoreductase (r_0143), EC 1.1.1.303
   (R)-acetoin + NAD <-> diacetyl + H+ + NADH  (cytoplasm)
   Genes: BDH1 [KLMA_50016] or BDH2 [KLMA_50017]

3. 2-Acetolactate pyruvate-lyase (carboxylating) (r_0144), EC 2.2.1.6
   2-(alpha-hydroxyethyl)thiamine diphosphate + 2 H+ + pyruvate -> 2-acetyllactic acid + TDP  (mitochondrion)
   Genes: ILV2 [KLMA_30105] or ILV6 [KLMA_30148]

Genes: BDH1, BDH2, ILV2, ILV6